One subsystem of Lactobacillus acetotolerans strain UBA5511 (Tjmoutinho/Lactobacillus), a genome-scale metabolic model of Lactobacillus acetotolerans: 6 reactions and 1 gene.
The model file names no subsystems; reactions are grouped by the subsystem or pathway that their identifiers have in BiGG, VMH, KEGG or MetaCyc, so a group may be only a fragment of its pathway.

1. Hexanoyl-CoA:acetyl-CoA C-acyltransferase, EC 2.3.1.16
   Acetyl-CoA + Hexanoyl-CoA ⇌ CoA + 3-Oxooctanoyl-CoA  (cytosol)
   Genes: 1600_._23_._peg_._182

2. Octanoyl-CoA:acetyl-CoA C-acyltransferase, EC 2.3.1.16
   Acetyl-CoA + Octanoyl-CoA ⇌ CoA + 3-Oxodecanoyl-CoA  (cytosol)
   Genes: 1600_._23_._peg_._182

3. myristoyl-CoA:acetylCoA C-myristoyltransferase, EC 2.3.1.155, 2.3.1.16
   Acetyl-CoA + Myristoyl-CoA ⇌ CoA + 3-Oxopalmitoyl-CoA  (cytosol)
   Genes: 1600_._23_._peg_._182

4. Decanoyl-CoA:acetyl-CoA C-acyltransferase, EC 2.3.1.16
   Acetyl-CoA + Decanoyl-CoA ⇌ CoA + 3-Oxododecanoyl-CoA  (cytosol)
   Genes: 1600_._23_._peg_._182

5. butanoyl-CoA:acetyl-CoA C-butanoyltransferase, EC 2.3.1.16, 2.3.1.9
   Acetyl-CoA + Butyryl-CoA ⇌ CoA + 3-Oxohexanoyl-CoA  (cytosol)
   Genes: 1600_._23_._peg_._182 or 1600_._23_._peg_._182

6. Lauroyl-CoA:acetyl-CoA C-acyltransferase, EC 2.3.1.16
   Acetyl-CoA + Lauroyl-CoA ⇌ CoA + 3-Oxotetradecanoyl-CoA  (cytosol)
   Genes: 1600_._23_._peg_._182

Subsystem: Fatty acid elongation